filtered-Reactions.tbl (DriesClose/Validation-PaRMMoSaHN): L-serine degradation
Organism: an organism or community that the file does not name
3 reactions and 2 genes.

1. L-serine ammonia-lyase, EC 4.3.1.19, 4.2.1.16
   L-Serine -> Pyruvate + NH3  (cytosol)
   Genes: MAHDIM_04865 and MAHDIM_04870

2. L-Serine hydro-lyase (deaminating), EC 4.3.1.17, 4.2.1.13
   L-Serine <-> H2O + Dehydroalanine  (cytosol)
   Genes: MAHDIM_04865 and MAHDIM_04870

3. 2-Aminoacrylate aminohydrolase, EC 4.3.1.17, 4.2.1.13
   H2O + Dehydroalanine -> Pyruvate + NH3  (cytosol)
   Genes: MAHDIM_04865 and MAHDIM_04870